Biosynthesis of various plant secondary metabolites - Clostridium sp. MD294
KEGG pathway clod00999
Organism: Clostridium sp. MD294 (Prokaryotes > Bacteria > Clostridia > Clostridium)
Genes are placed on KEGG's reference pathway by orthology. The organism may not use every step.
Only part of this genome's gene assignments is listed here.
Class: Metabolism > Biosynthesis of other secondary metabolites

Reactions:
  L-Methionine => S-Adenosyl-L-methionine. Orthophosphate + Diphosphate + S-Adenosyl-L-methionine <=> ATP + L-Methionine + H2O (R00177, EC 2.5.1.6). Catalysed by S-adenosylmethionine synthetase: metK (C820_001053).
